One subsystem of Path2Models BMID000000141862, a genome-scale metabolic model of Bacillus thuringiensis subsp. konkukian (strain 97-27): 1 reaction.
The model assigns no subsystems; reactions are grouped by the KEGG pathway of their KEGG reaction, so a group may be only a fragment of its pathway. Arrows are two-way because the pipeline did not curate directions.

1. 2-trans,6-trans-farnesol:NADP+ 1-oxidoreductase, EC 1.1.1.216
   H(+) + (2E,6E)-farnesal + NADPH ⇌ (2E,6E)-farnesol + NADP(+)  (intracellular)

Subsystem: Insect hormone biosynthesis